Tetracycline biosynthesis in Enterococcus faecium (strain Aus0004)
Subsystem of Path2Models BMID000000141712, a genome-scale metabolic model of Enterococcus faecium (strain Aus0004). It holds 1 reaction and 4 genes.
The model assigns no subsystems; reactions are grouped by the KEGG pathway of their KEGG reaction, so a group may be only a fragment of its pathway. Arrows are two-way because the pipeline did not curate directions.

1. Acetyl-CoA:carbon-dioxide ligase (ADP-forming), EC 6.4.1.2
   H(+) + malonyl-CoA(5-) + ADP + phosphate ⇌ acetyl-CoA(4-) + ATP + bicarbonate  (intracellular)
   Genes: EFAU004_01315 or EFAU004_01316 or EFAU004_01317 or EFAU004_01319

Genes: EFAU004_01315, EFAU004_01316, EFAU004_01317, EFAU004_01319